Fatty Acid Metabolism in Bacteroides salyersiae WAL 10018 DSM 18765 JCM 12988
Subsystem of EMBL GEMs Bacteroides salyersiae WAL 10018 DSM 18765 JCM 12988, a genome-scale metabolic model of Bacteroides salyersiae WAL 10018 DSM 18765 JCM 12988. It holds 5 reactions.
The model file names no subsystems; reactions are grouped by the subsystem or pathway that their identifiers have in BiGG, VMH, KEGG or MetaCyc, so a group may be only a fragment of its pathway.

reaction | equation | compartment | EC | gene rule | PMID
Fatty acid oxidation (tetradecanoate) | ATP + 7 Coenzyme A + 6 Flavin adenine dinucleotide oxidized + 6 H2O + 6 Nicotinamide adenine dinucleotide + Tetradecanoate (n-C14:0) => 7 Acetyl-CoA + AMP + 6 Flavin adenine dinucleotide reduced + 6 H+ + 6 Nicotinamide adenine dinucleotide - reduced + Diphosphate | cytosol | - | - | -
PLIPA1E160 | H2O + Phosphatidylethanolamine (dihexadecanoyl, n-C16:0) => 2-Acyl-sn-glycero-3-phosphoethanolamine (n-C16:0) + H+ + Hexadecanoate (n-C16:0) | cytosol | 3.1.1.32 | - | -
Fatty acid oxidation (n-C16:0) | ATP + 8 Coenzyme A + 7 Flavin adenine dinucleotide oxidized + 7 H2O + Hexadecanoate (n-C16:0) + 7 Nicotinamide adenine dinucleotide => 8 Acetyl-CoA + AMP + 7 Flavin adenine dinucleotide reduced + 7 H+ + 7 Nicotinamide adenine dinucleotide - reduced + Diphosphate | cytosol | - | - | -
PLIPA1E180 | H2O + Phosphatidylethanolamine (dioctadecanoyl, n-C18:0) => 2-Acyl-sn-glycero-3-phosphoethanolamine (n-C18:0) + H+ + Octadecanoate (n-C18:0) | cytosol | 3.1.1.32 | - | -
Fatty acid oxidation (octadecanoate) | ATP + 9 Coenzyme A + 8 Flavin adenine dinucleotide oxidized + 8 H2O + 8 Nicotinamide adenine dinucleotide + Octadecanoate (n-C18:0) => 9 Acetyl-CoA + AMP + 8 Flavin adenine dinucleotide reduced + 8 H+ + 8 Nicotinamide adenine dinucleotide - reduced + Diphosphate | cytosol | - | - | -